GSMM_BcAH187_C3 (1) (jplfaria/play): Pyruvate metabolism
Organism: an organism or community that the file does not name
13 reactions and 15 genes.
The model file names no subsystems; reactions are grouped by the subsystem or pathway that their identifiers have in BiGG, VMH, KEGG or MetaCyc, so a group may be only a fragment of its pathway.

1. Acetate kinase, EC 2.7.2.15
   Acetate + ATP <=> Acetyl phosphate + ADP  (cytosol)
   Genes: G_WP_000034576_1

2. Phosphotransacetylase, EC 2.3.1.8
   Acetyl-CoA + Phosphate <=> Acetyl phosphate + CoA  (cytosol)
   Genes: G_WP_000067214_1

3. Acetyl-CoA synthetase, EC 6.2.1.1
   Acetate + ATP + CoA => Acetyl-CoA + AMP + Diphosphate  (cytosol)
   Genes: G_WP_000806496_1 or G_WP_000817739_1 or G_WP_000862052_1

4. Acetaldehyde dehydrogenase (acetylating), EC 1.2.1.10
   Acetaldehyde + CoA + NAD+ <=> Acetyl-CoA + H+ + NADH  (cytosol)
   Genes: G_WP_000260467_1 or G_WP_001179083_1

5. Succinyl-CoA:acetate CoA transferase, EC 2.8.3.18
   Acetate + Succinyl-CoA <=> Acetyl-CoA + Succinate  (cytosol)
   Genes: G_WP_000429782_1

6. Aldose reductase (acetol)
   Acetol + H+ + NADPH => (S)-Propane-1,2-diol + NADP+  (cytosol)

7. D-Lactaldehyde NAD+ oxidoreductase (glutathione-formylating)
   Reduced glutathione + D-Lactaldehyde + NAD+ <=> H+ + (R)-S-Lactoylglutathione + NADH  (cytosol)
   Genes: G_WP_000842153_1

8. Sodium transport out via ABC system, EC 3.6.3.15, 3.6.3.7
   ATP [cytosol] + H2O [cytosol] + Sodium [cytosol] => ADP [cytosol] + H+ [cytosol] + Phosphate [cytosol] + Sodium [extracellular space]
   Genes: G_WP_000843646_1

9. Oxaloacetate decarboxylase, EC 4.1.1.3
   H+ + Oxaloacetate => CO2 + Pyruvate  (cytosol)
   Genes: G_WP_001985297_1

10. Pyruvate formate lyase, EC 2.3.1.54
   CoA + Pyruvate => Acetyl-CoA + Formate  (cytosol)
   Genes: G_WP_000195487_1 or G_WP_000238472_1

11. Pyruvate flavodoxin oxidoreductase, EC 1.2.7.-, 1.2.7.1
   CoA + H+ + Pyruvate + Flavodoxin (oxidized) - obsolete => Acetyl-CoA + CO2 + Flavodoxin (reduced) - obsolete  (cytosol)
   Genes: G_WP_002081692_1

12. Alcohol dehydrogenase  reverse rxn  acetaldehyde   ethanol, EC 1.1.1.71
   Acetaldehyde + H+ + NADH => Ethanol + NAD+  (cytosol)
   Genes: G_WP_000649112_1

13. Alcohol dehydrogenase (ethanol), EC 1.1.1.71
   Ethanol + NAD+ <=> Acetaldehyde + H+ + NADH  (cytosol)
   Genes: G_WP_000649112_1 or G_WP_000842153_1